Cardiolipin Biosynthesis CL(15:0/20:0/22:0/25:0) (SMP0222155)

Organism: Homo sapiens
Category: Metabolite Pathway / Metabolic

Description
Cardiolipin (CL) is an important component of the inner mitochondrial membrane where it constitutes about 20% of the total lipid composition. It is essential for the optimal function of numerous enzymes that are involved in mitochondrial energy metabolism (Wikipedia). Cardiolipin biosynthesis occurs mainly in the mitochondria, but there also exists an alternative synthesis route for CDP-diacylglycerol that takes place in the endoplasmic reticulum. This second route may supplement this pathway. All membrane-localized enzymes are coloured dark green in the image. First, dihydroxyacetone phosphate (or glycerone phosphate) from glycolysis is used by the cytosolic enzyme glycerol-3-phosphate dehydrogenase [NAD(+)] to synthesize sn-glycerol 3-phosphate. Second, the mitochondrial outer membrane enzyme glycerol-3-phosphate acyltransferase esterifies an acyl-group to the sn-1 position of sn-glycerol 3-phosphate to form 1-acyl-sn-glycerol 3-phosphate (lysophosphatidic acid or LPA). Third, the enzyme 1-acyl-sn-glycerol-3-phosphate acyltransferase converts LPA into phosphatidic acid (PA or 1,2-diacyl-sn-glycerol 3-phosphate) by esterifying an acyl-group to the sn-2 position of the glycerol backbone. PA is then transferred to the inner mitochondrial membrane to continue cardiolipin synthesis. Fourth, magnesium-dependent phosphatidate cytidylyltransferase catalyzes the conversion of PA into CDP-diacylglycerol. Fifth, CDP-diacylglycerol--glycerol-3-phosphate 3-phosphatidyltransferase synthesizes phosphatidylglycerophosphate (PGP). Sixth, phosphatidylglycerophosphatase and protein-tyrosine phosphatase dephosphorylates PGP to form phosphatidylglycerol (PG). Last, cardiolipin synthase catalyzes the synthesis of cardiolipin by transferring a phosphatidyl group from a second CDP-diacylglycerol to PG. It requires a divalent metal cation cofactor.

Reactions among these elements
1. Dihydroxyacetone phosphate + NADH => Glycerol 3-phosphate + NAD; enzyme: Glycerol-3-phosphate dehydrogenase [NAD(+)], cytoplasmic (GPD1)
2. CDP-DG(15:0/15:0) + Glycerol 3-phosphate => PGP(15:0/15:0) + Cytidine monophosphate; enzyme: CDP-diacylglycerol--glycerol-3-phosphate 3-phosphatidyltransferase, mitochondrial

Proteins
Glycerol-3-phosphate dehydrogenase [NAD(+)], cytoplasmic (GPD1, P21695); 1-Acyl-sn-glycerol-3-phosphate acyltransferase epsilon (AGPAT5, Q9NUQ2); Phosphatidate cytidylyltransferase 2 (CDS2, O95674); CDP-diacylglycerol--glycerol-3-phosphate 3-phosphatidyltransferase, mitochondrial (PGS1, Q32NB8); Phosphatidylglycerophosphatase and protein-tyrosine phosphatase 1 (PTPMT1, Q8WUK0); Cardiolipin synthase (CRLS1, Q9UJA2); Glycerol-3-phosphate acyltransferase

Genes in the diagram
GPAM

Metabolites
CDP-DG(15:0/15:0); Coenzyme A; Cytidine monophosphate; Cytidine triphosphate; Dihydroxyacetone phosphate; Glycerol 3-phosphate; Hydrogen Ion; LysoPA(15:0/0:0); NAD; NADH; Oleoyl-CoA; PA(15:0/15:0); PG(16:0/16:0); PGP(15:0/15:0); Phosphate; Pyrophosphate; Tetradecanoyl-CoA ; Water

References
PMID 16678169, PMID 21173190, PMID 22409430, PMID 18238778, PMID 16460752, PMID 24549054, PMID 7772607, PMID 14702039, PMID 17974005